# De Novo Triacylglycerol Biosynthesis TG(18:4(6Z,9Z,12Z,15Z)/18:4(6Z,9Z,12Z,15Z)/20:0) (SMP0067264, PW068274)

Organism: Mus musculus
Category: Metabolite Pathway / Metabolic

## Reactions and transport
1. NADH + Dihydroxyacetone phosphate + Hydrogen Ion => NAD + Glycerol 3-phosphate; catalyst: Glycerol-3-phosphate dehydrogenase [NAD(+)], cytoplasmic (Gpd1)
2. Glycerol 3-phosphate + Stearidonoyl-CoA => Coenzyme A + LPA(18:4(6Z,9Z,12Z,15Z)/0:0); catalyst: Glycerol-3-phosphate acyltransferase 1, mitochondrial (Gpam)
3. Transport: LPA(18:4(6Z,9Z,12Z,15Z)/0:0) [Mitochondrial Outer Membrane] => LPA(18:4(6Z,9Z,12Z,15Z)/0:0) [Endoplasmic Reticulum Membrane]
4. LPA(18:4(6Z,9Z,12Z,15Z)/0:0) + Stearidonoyl-CoA => Coenzyme A + PA(18:4(6Z,9Z,12Z,15Z)/18:4(6Z,9Z,12Z,15Z)); catalyst: 1-acyl-sn-glycerol-3-phosphate acyltransferase beta (Agpat2)
5. Water + PA(18:4(6Z,9Z,12Z,15Z)/18:4(6Z,9Z,12Z,15Z)) => DG(18:4(6Z,9Z,12Z,15Z)/18:4(6Z,9Z,12Z,15Z)/0:0) + Phosphate; catalyst: Phosphatidate phosphatase LPIN1 (Lpin1)
6. Eicosanoyl-CoA + DG(18:4(6Z,9Z,12Z,15Z)/18:4(6Z,9Z,12Z,15Z)/0:0) => Coenzyme A + TG(18:4(6Z,9Z,12Z,15Z)/18:4(6Z,9Z,12Z,15Z)/20:0); catalyst: Diacylglycerol O-acyltransferase 1 (Dgat1)

## Linked pathways
Glycolysis via Dihydroxyacetone phosphate

## Proteins
Diacylglycerol O-acyltransferase 1 (Dgat1, Q9Z2A7); Glycerol-3-phosphate acyltransferase 1, mitochondrial (Gpam, Q61586); Phosphatidate phosphatase LPIN1 (Lpin1, Q91ZP3); 1-acyl-sn-glycerol-3-phosphate acyltransferase beta (Agpat2, Q8K3K7); Glycerol-3-phosphate dehydrogenase [NAD(+)], cytoplasmic (Gpd1, P13707)

## Metabolites
Coenzyme A; DG(18:4(6Z,9Z,12Z,15Z)/18:4(6Z,9Z,12Z,15Z)/0:0); Dihydroxyacetone phosphate; Eicosanoyl-CoA; Glycerol 3-phosphate; Hydrogen Ion; LPA(18:4(6Z,9Z,12Z,15Z)/0:0); NAD; NADH; PA(18:4(6Z,9Z,12Z,15Z)/18:4(6Z,9Z,12Z,15Z)); Phosphate; Stearidonoyl-CoA; TG(18:4(6Z,9Z,12Z,15Z)/18:4(6Z,9Z,12Z,15Z)/20:0); Water

## Description
A triglyceride (TG, triacylglycerol, TAG, or triacylglyceride) is an ester derived from glycerol and three fatty acids. Triglycerides are the main constituents of body fat in humans and other animals, as well as vegetable fat. They are also present in the blood to enable the bidirectional transference of adipose fat and blood glucose from the liver, and are a major component of human skin oils (Wikipedia). De novo biosynthesis of triglycerides is also known as the phosphatidic acid pathway, and it is mainly associated with the liver and adipose tissue. All membrane-localized enzymes are coloured dark green in the image. First, dihydroxyacetone phosphate (or glycerone phosphate) from glycolysis is used by the cytosolic enzyme glycerol-3-phosphate dehydrogenase [NAD(+)] to synthesize sn-glycerol 3-phosphate. Second, the mitochondrial outer membrane enzyme glycerol-3-phosphate acyltransferase esterifies an acyl-group to the sn-1 position of sn-glycerol 3-phosphate to form 1-acyl-sn-glycerol 3-phosphate (lysophosphatidic acid or LPA). The next three steps are localized to the endoplasmic reticulum membrane. The enzyme 1-acyl-sn-glycerol-3-phosphate acyltransferase converts LPA into phosphatidic acid (1,2-diacyl-sn-glycerol 3-phosphate) by esterifying an acyl-group to the sn-2 position of the glycerol backbone. Next, magnesium-dependent phosphatidate phosphatase catalyzes the conversion of phosphatidic acid into diacylglycerol. Last, the enzyme diacylglycerol O-acyltransferase synthesizes triacylglycerol from diacylglycerol and a fatty acyl-CoA.

## References
PMID 8944226, PMID 3027100, PMID 3755721, PMID 3015943, PMID 11792863, PMID 11138012, PMID 16141072